SRR9206332.asm1 (Gibbons-Lab/2021_microbiome_course_data): Tyrosine, Tryptophan, and Phenylalanine Metabolism
Organism: an organism or community that the file does not name
18 reactions and 16 genes.
The model file names no subsystems; reactions are grouped by the subsystem or pathway that their identifiers have in BiGG, VMH, KEGG or MetaCyc, so a group may be only a fragment of its pathway.

- D-Erythrose 4-phosphate + H2O + Phosphoenolpyruvate => 2-Dehydro-3-deoxy-D-arabino-heptonate 7-phosphate + Phosphate in the cytosol. 3-deoxy-D-arabino-heptulosonate 7-phosphate synthetase (EC 2.5.1.54), encoded by k141_14_95.
- 2-Dehydro-3-deoxy-D-arabino-heptonate 7-phosphate => 3-Dehydroquinate + Phosphate in the cytosol. 3-dehydroquinate synthase (EC 4.2.3.4), encoded by k141_54_88.
- 3-Dehydroquinate => 3-Dehydroshikimate + H2O in the cytosol. 3-dehydroquinate dehydratase, irreversible (EC 4.2.1.10), encoded by k141_11_56 or k141_14_173 or k141_54_88.
- 3-Dehydroshikimate + H+ + NADPH <=> NADP+ + Shikimate in the cytosol. Shikimate dehydrogenase (EC 1.1.1.25, 1.1.1.282), encoded by k141_54_88 or k141_61_213.
- ATP + Shikimate => ADP + H+ + Shikimate 5-phosphate in the cytosol. Shikimate kinase (EC 2.7.1.71), encoded by k141_41_174 or k141_54_88.
- Phosphoenolpyruvate + Shikimate 5-phosphate <=> 5-O-(1-Carboxyvinyl)-3-phosphoshikimate + Phosphate in the cytosol. 3-phosphoshikimate 1-carboxyvinyltransferase (EC 2.5.1.19), encoded by k141_11_18 or k141_54_88.
- 5-O-(1-Carboxyvinyl)-3-phosphoshikimate => Chorismate + Phosphate in the cytosol. Chorismate synthase (EC 4.2.3.5), encoded by k141_11_17.
- Chorismate => Prephenate in the cytosol. Chorismate mutase (EC 5.4.99.5), encoded by k141_14_95 or k141_14_96.
- NAD+ + Prephenate => 3-(4-Hydroxyphenyl)pyruvate + CO2 + NADH in the cytosol. Prephenate dehydrogenase (EC 1.3.1.12), encoded by k141_11_18 or k141_30_11.
- 2-Oxoglutarate + L-Tyrosine <=> 3-(4-Hydroxyphenyl)pyruvate + L-Glutamate in the cytosol. Tyrosine transaminase (EC 2.6.1.1, 2.6.1.5, 2.6.1.57, 2.6.1.9), encoded by k141_34_24 or k141_34_40 or k141_3_157 or k141_41_30.
- 2-Oxoglutarate + L-Phenylalanine <=> L-Glutamate + Phenylpyruvate in the cytosol. Phenylalanine transaminase (EC 2.6.1.1, 2.6.1.5, 2.6.1.57, 2.6.1.9), encoded by k141_34_24 or k141_34_40 or k141_3_157 or k141_41_30.
- H+ + Prephenate => CO2 + H2O + Phenylpyruvate in the cytosol. Prephenate dehydratase (EC 4.2.1.51, 4.2.1.91), encoded by k141_14_96.
- Anthranilate + 5-Phospho-alpha-D-ribose 1-diphosphate => Diphosphate + N-(5-Phospho-D-ribosyl)anthranilate in the cytosol. Anthranilate phosphoribosyltransferase (EC 2.4.2.18), no gene assigned.
- N-(5-Phospho-D-ribosyl)anthranilate => 1-(2-Carboxyphenylamino)-1-deoxy-D-ribulose 5-phosphate in the cytosol. Phosphoribosylanthranilate isomerase (irreversible) (EC 5.3.1.24), no gene assigned.
- 1-(2-Carboxyphenylamino)-1-deoxy-D-ribulose 5-phosphate + H+ => C'-(3-Indolyl)-glycerol 3-phosphate + CO2 + H2O in the cytosol. Indole-3-glycerol-phosphate synthase (EC 4.1.1.48), no gene assigned.
- C'-(3-Indolyl)-glycerol 3-phosphate + L-Serine => Glyceraldehyde 3-phosphate + H2O + L-Tryptophan in the cytosol. Tryptophan synthase (indoleglycerol phosphate) (EC 4.2.1.20), no gene assigned.
- H2O + L-Tryptophan <=> Indole + Ammonium + Pyruvate in the cytosol. Tryptophanase (L-tryptophan) (EC 4.1.99.1), encoded by k141_14_288.
- Indole + L-Serine => H2O + L-Tryptophan in the cytosol. Tryptophan synthase (indole) (EC 4.2.1.122, 4.2.1.20), encoded by k141_61_185.

Genes: k141_14_95, k141_14_96, k141_11_17, k141_54_88, k141_11_56, k141_14_173, k141_34_24, k141_34_40, k141_3_157, k141_41_30, k141_11_18, k141_30_11, k141_61_213, k141_41_174, k141_14_288, k141_61_185